One subsystem of SRR9220221.asm1 (Gibbons-Lab/2021_microbiome_course_data), a genome-scale metabolic model of an organism or community that the file does not name: 18 reactions and 10 genes.
The model file names no subsystems; reactions are grouped by the subsystem or pathway that their identifiers have in BiGG, VMH, KEGG or MetaCyc, so a group may be only a fragment of its pathway.

1. Ampicilin  transport out via proton antiport TtgABC system  cytoplasmexternal
   Ampicillin [cytosol] + H+ [periplasm] => Ampicillin [extracellular space] + H+ [cytosol]
   Genes: (k141_144_10 and k141_227_17 and k141_227_18) or (k141_72_28 and k141_72_29 and k141_72_30)

2. Ampicilin  transport out via proton antiport TtgABC system  periplasmexternal
   Ampicillin [periplasm] + H+ [periplasm] => Ampicillin [extracellular space] + H+ [cytosol]
   Genes: (k141_144_10 and k141_227_17 and k141_227_18) or (k141_72_28 and k141_72_29 and k141_72_30)

3. Chloramphenicol extrusion
   Chloramphenicol [cytosol] + H+ [periplasm] => Chloramphenicol [extracellular space] + H+ [cytosol]
   Genes: (k141_144_10 and k141_227_17 and k141_227_18) or (k141_72_28 and k141_72_29 and k141_72_30)

4. Chloramphenicol extrusion via ABC system
   ATP [cytosol] + Chloramphenicol [cytosol] + H2O [cytosol] => ADP [cytosol] + Chloramphenicol [extracellular space] + H+ [cytosol] + Phosphate [cytosol]
   Genes: k141_220_10

5. Formaldehyde extrusion pump
   Formaldehyde [cytosol] + H+ [periplasm] => Formaldehyde [extracellular space] + H+ [cytosol]
   Genes: k141_162_18 and k141_227_18

6. Formaldehyde extrusion  pp
   Formaldehyde [cytosol] + H+ [periplasm] => Formaldehyde [periplasm] + H+ [cytosol]
   Genes: k141_111_19

7. Indole transport out via proton antiport  cytosolexternal
   H+ [periplasm] + Indole [cytosol] => H+ [cytosol] + Indole [extracellular space]
   Genes: (k141_144_10 and k141_227_17 and k141_227_18) or (k141_72_28 and k141_72_29 and k141_72_30)

8. Indole transport out via proton antiport  periplasmexternal
   H+ [periplasm] + Indole [periplasm] => H+ [cytosol] + Indole [extracellular space]
   Genes: (k141_144_10 and k141_227_17 and k141_227_18) or (k141_72_28 and k141_72_29 and k141_72_30)

9. M xylene  transport out via proton antiport  cytosolexternal
   H+ [periplasm] + M-Xylene [cytosol] => H+ [cytosol] + M-Xylene [extracellular space]
   Genes: (k141_144_10 and k141_227_17 and k141_227_18) or (k141_72_28 and k141_72_29 and k141_72_30)

10. M xylene transport out via proton antiport  periplasmexternal
   H+ [periplasm] + M-Xylene [periplasm] => H+ [cytosol] + M-Xylene [extracellular space]
   Genes: (k141_144_10 and k141_227_17 and k141_227_18) or (k141_72_28 and k141_72_29 and k141_72_30)

11. Phenylethanol extrusiont via ABC system
   ATP [cytosol] + H2O [cytosol] + Phenylethyl alcohol [cytosol] => ADP [cytosol] + H+ [cytosol] + Phenylethyl alcohol [extracellular space] + Phosphate [cytosol]
   Genes: k141_220_10

12. P xylene  transport out via proton antiport  cytosolexternal
   H+ [periplasm] + P-methyltoluene [cytosol] => H+ [cytosol] + P-methyltoluene [extracellular space]
   Genes: (k141_144_10 and k141_227_17 and k141_227_18) or (k141_72_28 and k141_72_29 and k141_72_30)

13. P xylene transport out via proton antiport  periplasmexternal
   H+ [periplasm] + P-methyltoluene [periplasm] => H+ [cytosol] + P-methyltoluene [extracellular space]
   Genes: (k141_144_10 and k141_227_17 and k141_227_18) or (k141_72_28 and k141_72_29 and k141_72_30)

14. Toluene  transport out via proton antiport  cytosolexternal
   H+ [periplasm] + Toluene [cytosol] => H+ [cytosol] + Toluene [extracellular space]
   Genes: (k141_144_10 and k141_227_17 and k141_227_18) or (k141_72_28 and k141_72_29 and k141_72_30)

15. Toluene  transport out via proton antiport  cytosolperiplasm
   H+ [periplasm] + Toluene [cytosol] => H+ [cytosol] + Toluene [periplasm]
   Genes: k141_234_40

16. Toluene transport out via proton antiport  periplasmexternal
   H+ [periplasm] + Toluene [periplasm] => H+ [cytosol] + Toluene [extracellular space]
   Genes: (k141_144_10 and k141_227_17 and k141_227_18) or (k141_72_28 and k141_72_29 and k141_72_30)

17. Tetracycline transport via TtgABC  system
   H+ [periplasm] + Tetracycline [cytosol] => H+ [cytosol] + Tetracycline [extracellular space]
   Genes: (k141_144_10 and k141_227_17 and k141_227_18) or (k141_72_28 and k141_72_29 and k141_72_30)

18. Tetracycline Efflux  MSF
   H+ [periplasm] + Tetracycline [cytosol] => H+ [cytosol] + Tetracycline [periplasm]
   Genes: k141_234_40

Subsystem: Transport, solvent extrusion